Gut microbiome atlas model msp_0498: Phenylalanine metabolism
Organism: Ruminococcus sp. CAG:488 (metagenomic species pangenome msp_0498)
7 reactions.
The model file names no subsystems; reactions are grouped by the subsystem or pathway that their identifiers have in BiGG, VMH, KEGG or MetaCyc, so a group may be only a fragment of its pathway.

reaction | equation | compartment | EC | gene rule | PMID
acetaldehyde:NAD+ oxidoreductase (CoA-acetylating) | NAD + CoA + Acetaldehyde → NADH + Acetyl-CoA + H+ | cytosol | 1.2.1.10 | - | -
L-Phenylalanine:2-oxoglutarate aminotransferase | 2-Oxoglutarate + L-Phenylalanine ⇌ L-Glutamate + Phenylpyruvate | cytosol | 2.6.1.1, 2.6.1.1, 2.6.1.9, 2.6.1.5, 2.6.1.57, 2.6.1.58, 2.6.1.9 | - | -
Phenylpyruvate:oxygen oxidoreductase (hydroxylating,decarboxylating) | O2 + Phenylpyruvate → CO2 + 2-Hydroxyphenylacetate | cytosol | 1.13.11.27 | - | -
N-Benzoylglycine amidohydrolase | H2O + Hippurate ⇌ Glycine + Benzoate | cytosol | 3.5.1.32 | - | -
Phenylpropanoate:NAD+ delta2-oxidoreductase | NADH + H+ + (E)-Cinnamate → NAD + Phenylpropanoate | cytosol | 1.3.1.31 | - | -
Phenylacetate:CoA ligase | ATP + CoA + PACT → PPi + AMP + Phenylacetyl-CoA | cytosol | 6.2.1.30 | - | -
(S)-3-hydroxyacyl-CoA:NAD+ oxidoreductase | NADH + H+ + 3-Oxoadipyl-CoA → NAD + (3S)-3-Hydroxyadipyl-CoA | cytosol | 1.1.1.35 | - | -